One subsystem of EMBL GEMs Lacticigenium naphtae DSM 19658, a genome-scale metabolic model of Lacticigenium naphtae DSM 19658: 10 reactions and 8 genes.
The model file names no subsystems; reactions are grouped by the subsystem or pathway that their identifiers have in BiGG, VMH, KEGG or MetaCyc, so a group may be only a fragment of its pathway.

1. Arabinose reductase, EC 1.1.1.2, 1.1.1.21
   L-Arabinose + H+ + Nicotinamide adenine dinucleotide phosphate - reduced <-> Nicotinamide adenine dinucleotide phosphate + L Arabinitol  (cytosol)
   Genes: WP_027108539.1

2. Beta glucosidase  cellobiose, EC 3.2.1.21, 3.2.1.74
   H2O + Cellobiose -> 2 D-Glucose  (extracellular space)
   Genes: WP_027108015.1

3. Beta glucosidase  methyl alpha D glucoside, EC 3.2.1.21
   H2O + Alpha Methyl D glucoside -> D-Glucose + Methanol  (extracellular space)
   Genes: WP_027108015.1

4. Beta glucosidase, EC 3.2.1.21
   H2O + Beta Methylglucoside -> D-Glucose + Methanol  (extracellular space)
   Genes: WP_027108015.1

5. Glyoxalate carboligase, EC 4.1.1.47
   2 Glyoxylate + H+ -> CO2 + 2 Hydroxy 3 oxopropanoate  (cytosol)

6. 2 hydroxy 3 oxopropionate reductase  NAD, EC 1.1.1, 1.1.1.60
   (R)-Glycerate + Nicotinamide adenine dinucleotide <-> H+ + Nicotinamide adenine dinucleotide - reduced + 2 Hydroxy 3 oxopropanoate  (cytosol)
   Genes: WP_084140122.1

7. Gluconokinase, EC 2.7.1.12
   ATP + D Gluconate -> 6-Phospho-D-gluconate + ADP + H+  (cytosol)
   Genes: WP_035619131.1

8. Maltodextrin glucosidase  dextrin
   2 H2O + Dextrin -> 2 D-Glucose  (cytosol)
   Genes: WP_027109192.1

9. B phosphoglucomutase, EC 5.4.2.6
   Beta D glucose 6 phosphate <-> Beta D Glucose 1 phosphate  (cytosol)
   Genes: WP_027108834.1

10. Salicin 6 phosphate glucohydrolase, EC 3.2.1.86
   H2O + Salicin 6-phosphate -> D-Glucose 6-phosphate + 2 Hydroxymethyl phenol  (cytosol)
   Genes: WP_027108605.1 or WP_035618610.1

Genes: WP_027108539.1, WP_027108015.1, WP_035619131.1, WP_084140122.1, WP_027109192.1, WP_027108834.1, WP_027108605.1, WP_035618610.1

Subsystem: Carbohydrates and related molecules